Lipoic acid metabolism in Psychromonas sp. CNPT3
Subsystem of Path2Models BMID000000142627, a genome-scale metabolic model of Psychromonas sp. CNPT3. It holds 6 reactions and 3 genes.
The model assigns no subsystems; reactions are grouped by the KEGG pathway of their KEGG reaction, so a group may be only a fragment of its pathway. Arrows are two-way because the pipeline did not curate directions.

1. R07771 (MNXR60509_i), EC 2.7.7.63
   AMP + a [lipoyl-carrier protein] N6-lipoyl-L-lysine ⇌ lipoyl-AMP(1-) + apoprotein  (intracellular)
   Genes: PCNPT3_03680
   KEGG R07771

2. ATP:lipoate adenylyltransferase (MNXR8719_i), EC 2.7.7.63
   H(+) + lipoate + ATP ⇌ diphosphate(3-) + lipoyl-AMP(1-)  (intracellular)
   Genes: PCNPT3_03680
   KEGG R07770

3. lipoyl-[acp]:protein N6-lipoyltransferase (MNXR60508_i), EC 2.3.1.181
   holo-[acyl-carrier protein] + a [lipoyl-carrier protein] N6-lipoyl-L-lysine ⇌ Lipoyl-[acp] + apoprotein  (intracellular)
   Genes: PCNPT3_10640
   KEGG R07769

4. octanoyl-[acp]:sulfur sulfurtransferase (MNXR60507_i), EC 2.8.1.8
   2 5'-deoxyadenosine + 2 L-methionine zwitterion + Lipoyl-[acp] ⇌ 2 S-adenosyl-L-methionine + 2 a sulfur acceptor + octanoyl-[acyl-carrier protein]  (intracellular)
   Genes: PCNPT3_10645
   KEGG R07768

5. protein N6-(octanoyl)lysine:sulfur sulfurtransferase (MNXR60506_i), EC 2.8.1.8
   2 5'-deoxyadenosine + 2 L-methionine zwitterion + a [lipoyl-carrier protein] N6-lipoyl-L-lysine ⇌ 2 S-adenosyl-L-methionine + Protein N6-(octanoyl)lysine + 2 a sulfur acceptor  (intracellular)
   Genes: PCNPT3_10645
   KEGG R07767

6. octanoyl-[acp]:protein N6-octanoyltransferase (MNXR48828_i), EC 2.3.1.181
   apoprotein + octanoyl-[acyl-carrier protein] ⇌ Protein N6-(octanoyl)lysine + holo-[acyl-carrier protein]  (intracellular)
   Genes: PCNPT3_10640
   KEGG R07766

Genes: PCNPT3_10645, PCNPT3_10640, PCNPT3_03680